Transport in Saccharomyces cerevisiae S288C (part 14 of 30)
Subsystem of wProt1_new (hongzhonglu/digital_cell_course), a genome-scale metabolic model of Saccharomyces cerevisiae S288C. It holds 4660 reactions and 561 genes.
The model file names no subsystems; reactions are grouped by the subsystem or pathway that their identifiers have in BiGG, VMH, KEGG or MetaCyc, so a group may be only a fragment of its pathway.

1853. MLCL (2-18:1, 3-16:1, 4-18:1):PC (1-18:1, 2-18:1) acyltransferase, mitochondrial membrane (reversible) (No1) (r_2715_REVNo1)
   1-acylglycerophosphocholine (18:1) [mitochondrial membrane] + cardiolipin (1-18:1, 2-18:1, 3-16:1, 4-18:1) [mitochondrial membrane] + 8.23045e-06 prot_Q06510 [cytosol] -> monolysocardiolipin (2-18:1, 3-16:1, 4-18:1) [mitochondrial membrane] + phosphatidylcholine (1-18:1, 2-18:1) [mitochondrial membrane]
   Genes: TAZ1

1854. MLCL (2-18:1, 3-16:1, 4-18:1):PC (1-16:0, 2-18:1) acyltransferase, mitochondrial membrane (No1) (r_2712No1)
   monolysocardiolipin (2-18:1, 3-16:1, 4-18:1) [mitochondrial membrane] + phosphatidylcholine (1-16:0, 2-18:1) [mitochondrial membrane] + 8.23045e-06 prot_Q06510 [cytosol] -> 1-acylglycerophosphocholine (16:0) [mitochondrial membrane] + cardiolipin (1-18:1, 2-18:1, 3-16:1, 4-18:1) [mitochondrial membrane]
   Genes: TAZ1

1855. MLCL (2-18:1, 3-16:1, 4-18:1):PC (1-16:0, 2-18:1) acyltransferase, mitochondrial membrane (reversible) (No1) (r_2712_REVNo1)
   1-acylglycerophosphocholine (16:0) [mitochondrial membrane] + cardiolipin (1-18:1, 2-18:1, 3-16:1, 4-18:1) [mitochondrial membrane] + 8.23045e-06 prot_Q06510 [cytosol] -> monolysocardiolipin (2-18:1, 3-16:1, 4-18:1) [mitochondrial membrane] + phosphatidylcholine (1-16:0, 2-18:1) [mitochondrial membrane]
   Genes: TAZ1

1856. MLCL (2-18:1, 3-16:1, 4-18:1):PC (1-16:1, 2-18:1) acyltransferase, mitochondrial membrane (No1) (r_2713No1)
   monolysocardiolipin (2-18:1, 3-16:1, 4-18:1) [mitochondrial membrane] + phosphatidylcholine (1-16:1, 2-18:1) [mitochondrial membrane] + 8.23045e-06 prot_Q06510 [cytosol] -> 1-acylglycerophosphocholine (16:1) [mitochondrial membrane] + cardiolipin (1-18:1, 2-18:1, 3-16:1, 4-18:1) [mitochondrial membrane]
   Genes: TAZ1

1857. MLCL (2-18:1, 3-16:1, 4-18:1):PC (1-16:1, 2-18:1) acyltransferase, mitochondrial membrane (reversible) (No1) (r_2713_REVNo1)
   1-acylglycerophosphocholine (16:1) [mitochondrial membrane] + cardiolipin (1-18:1, 2-18:1, 3-16:1, 4-18:1) [mitochondrial membrane] + 8.23045e-06 prot_Q06510 [cytosol] -> monolysocardiolipin (2-18:1, 3-16:1, 4-18:1) [mitochondrial membrane] + phosphatidylcholine (1-16:1, 2-18:1) [mitochondrial membrane]
   Genes: TAZ1

1858. MLCL (1-16:0, 2-16:1, 4-18:1):PC (1-16:1, 2-18:1) acyltransferase, mitochondrial membrane (No1) (r_2729No1)
   monolysocardiolipin (1-16:0, 2-16:1, 4-18:1) [mitochondrial membrane] + phosphatidylcholine (1-16:1, 2-18:1) [mitochondrial membrane] + 8.23045e-06 prot_Q06510 [cytosol] -> 1-acylglycerophosphocholine (16:1) [mitochondrial membrane] + cardiolipin (1-16:0, 2-16:1, 3-18:1, 4-18:1) [mitochondrial membrane]
   Genes: TAZ1

1859. MLCL (1-16:0, 2-16:1, 4-18:1):PC (1-16:1, 2-16:1) acyltransferase, mitochondrial membrane (reversible) (No1) (r_2725_REVNo1)
   cardiolipin (1-16:0, 2-16:1, 3-16:1, 4-18:1) [mitochondrial membrane] + 1-acylglycerophosphocholine (16:1) [mitochondrial membrane] + 8.23045e-06 prot_Q06510 [cytosol] -> monolysocardiolipin (1-16:0, 2-16:1, 4-18:1) [mitochondrial membrane] + phosphatidylcholine (1-16:1, 2-16:1) [mitochondrial membrane]
   Genes: TAZ1

1860. MLCL (1-16:0, 2-16:1, 4-18:1):PC (1-16:0, 2-16:1) acyltransferase, mitochondrial membrane (No1) (r_2724No1)
   monolysocardiolipin (1-16:0, 2-16:1, 4-18:1) [mitochondrial membrane] + phosphatidylcholine (1-16:0, 2-16:1) [mitochondrial membrane] + 8.23045e-06 prot_Q06510 [cytosol] -> cardiolipin (1-16:0, 2-16:1, 3-16:1, 4-18:1) [mitochondrial membrane] + 1-acylglycerophosphocholine (16:0) [mitochondrial membrane]
   Genes: TAZ1

1861. cardiolipin (1-16:0, 2-16:1, 3-16:1, 4-18:1) [mitochondrial membrane] SLIME rxn (r_4109)
   cardiolipin (1-16:0, 2-16:1, 3-16:1, 4-18:1) [mitochondrial membrane] -> 1.37587 cardiolipin backbone [mitochondrial membrane] + 0.256429 C16:0 chain [cytosol] + 0.508826 C16:1 chain [cytosol] + 0.282467 C18:1 chain [cytosol]

1862. CL (1-16:0, 2-16:1, 3-16:1, 4-18:1) phospholipase (1-position), mitochondrial membrane (No1) (r_2589No1)
   H2O [mitochondrial membrane] + cardiolipin (1-16:0, 2-16:1, 3-16:1, 4-18:1) [mitochondrial membrane] + 1.72533e-06 prot_P53264 [cytosol] -> H+ [mitochondrial membrane] + palmitate [mitochondrial membrane] + monolysocardiolipin (2-16:1, 3-16:1, 4-18:1) [mitochondrial membrane]
   Genes: CLD1

1863. MLCL (1-16:0, 2-16:1, 4-18:1):PC (1-16:0, 2-16:1) acyltransferase, mitochondrial membrane (reversible) (No1) (r_2724_REVNo1)
   cardiolipin (1-16:0, 2-16:1, 3-16:1, 4-18:1) [mitochondrial membrane] + 1-acylglycerophosphocholine (16:0) [mitochondrial membrane] + 8.23045e-06 prot_Q06510 [cytosol] -> monolysocardiolipin (1-16:0, 2-16:1, 4-18:1) [mitochondrial membrane] + phosphatidylcholine (1-16:0, 2-16:1) [mitochondrial membrane]
   Genes: TAZ1

1864. MLCL (1-16:0, 2-16:1, 4-18:1):PC (1-16:1, 2-16:1) acyltransferase, mitochondrial membrane (No1) (r_2725No1)
   monolysocardiolipin (1-16:0, 2-16:1, 4-18:1) [mitochondrial membrane] + phosphatidylcholine (1-16:1, 2-16:1) [mitochondrial membrane] + 8.23045e-06 prot_Q06510 [cytosol] -> cardiolipin (1-16:0, 2-16:1, 3-16:1, 4-18:1) [mitochondrial membrane] + 1-acylglycerophosphocholine (16:1) [mitochondrial membrane]
   Genes: TAZ1

1865. MLCL (1-16:0, 2-16:1, 4-18:1):PC (1-18:0, 2-16:1) acyltransferase, mitochondrial membrane (reversible) (No1) (r_2726_REVNo1)
   cardiolipin (1-16:0, 2-16:1, 3-16:1, 4-18:1) [mitochondrial membrane] + 1-acylglycerophosphocholine (18:0) [mitochondrial membrane] + 8.23045e-06 prot_Q06510 [cytosol] -> monolysocardiolipin (1-16:0, 2-16:1, 4-18:1) [mitochondrial membrane] + phosphatidylcholine (1-18:0, 2-16:1) [mitochondrial membrane]
   Genes: TAZ1

1866. MLCL (1-16:0, 2-16:1, 4-18:1):PC (1-18:0, 2-16:1) acyltransferase, mitochondrial membrane (No1) (r_2726No1)
   monolysocardiolipin (1-16:0, 2-16:1, 4-18:1) [mitochondrial membrane] + phosphatidylcholine (1-18:0, 2-16:1) [mitochondrial membrane] + 8.23045e-06 prot_Q06510 [cytosol] -> cardiolipin (1-16:0, 2-16:1, 3-16:1, 4-18:1) [mitochondrial membrane] + 1-acylglycerophosphocholine (18:0) [mitochondrial membrane]
   Genes: TAZ1

1867. MLCL (1-16:0, 2-16:1, 4-18:1):PC (1-18:1, 2-16:1) acyltransferase, mitochondrial membrane (reversible) (No1) (r_2727_REVNo1)
   cardiolipin (1-16:0, 2-16:1, 3-16:1, 4-18:1) [mitochondrial membrane] + 1-acylglycerophosphocholine (18:1) [mitochondrial membrane] + 8.23045e-06 prot_Q06510 [cytosol] -> monolysocardiolipin (1-16:0, 2-16:1, 4-18:1) [mitochondrial membrane] + phosphatidylcholine (1-18:1, 2-16:1) [mitochondrial membrane]
   Genes: TAZ1

1868. MLCL (1-16:0, 2-16:1, 4-18:1):PC (1-18:1, 2-16:1) acyltransferase, mitochondrial membrane (No1) (r_2727No1)
   monolysocardiolipin (1-16:0, 2-16:1, 4-18:1) [mitochondrial membrane] + phosphatidylcholine (1-18:1, 2-16:1) [mitochondrial membrane] + 8.23045e-06 prot_Q06510 [cytosol] -> cardiolipin (1-16:0, 2-16:1, 3-16:1, 4-18:1) [mitochondrial membrane] + 1-acylglycerophosphocholine (18:1) [mitochondrial membrane]
   Genes: TAZ1

1869. MLCL (1-16:0, 2-16:1, 4-18:1):PC (1-18:1, 2-18:1) acyltransferase, mitochondrial membrane (reversible) (No1) (r_2731_REVNo1)
   1-acylglycerophosphocholine (18:1) [mitochondrial membrane] + cardiolipin (1-16:0, 2-16:1, 3-18:1, 4-18:1) [mitochondrial membrane] + 8.23045e-06 prot_Q06510 [cytosol] -> monolysocardiolipin (1-16:0, 2-16:1, 4-18:1) [mitochondrial membrane] + phosphatidylcholine (1-18:1, 2-18:1) [mitochondrial membrane]
   Genes: TAZ1

1870. MLCL (1-16:0, 2-16:1, 4-18:1):PC (1-16:0, 2-18:1) acyltransferase, mitochondrial membrane (No1) (r_2728No1)
   monolysocardiolipin (1-16:0, 2-16:1, 4-18:1) [mitochondrial membrane] + phosphatidylcholine (1-16:0, 2-18:1) [mitochondrial membrane] + 8.23045e-06 prot_Q06510 [cytosol] -> 1-acylglycerophosphocholine (16:0) [mitochondrial membrane] + cardiolipin (1-16:0, 2-16:1, 3-18:1, 4-18:1) [mitochondrial membrane]
   Genes: TAZ1

1871. MLCL (1-16:0, 2-16:1, 4-18:1):PC (1-16:0, 2-18:1) acyltransferase, mitochondrial membrane (reversible) (No1) (r_2728_REVNo1)
   1-acylglycerophosphocholine (16:0) [mitochondrial membrane] + cardiolipin (1-16:0, 2-16:1, 3-18:1, 4-18:1) [mitochondrial membrane] + 8.23045e-06 prot_Q06510 [cytosol] -> monolysocardiolipin (1-16:0, 2-16:1, 4-18:1) [mitochondrial membrane] + phosphatidylcholine (1-16:0, 2-18:1) [mitochondrial membrane]
   Genes: TAZ1

1872. MLCL (1-16:0, 2-16:1, 4-18:1):PC (1-18:0, 2-18:1) acyltransferase, mitochondrial membrane (No1) (r_2730No1)
   monolysocardiolipin (1-16:0, 2-16:1, 4-18:1) [mitochondrial membrane] + phosphatidylcholine (1-18:0, 2-18:1) [mitochondrial membrane] + 8.23045e-06 prot_Q06510 [cytosol] -> 1-acylglycerophosphocholine (18:0) [mitochondrial membrane] + cardiolipin (1-16:0, 2-16:1, 3-18:1, 4-18:1) [mitochondrial membrane]
   Genes: TAZ1

1873. MLCL (2-18:1, 3-16:0, 4-18:1):PC (1-18:0, 2-18:1) acyltransferase, mitochondrial membrane (reversible) (No1) (r_2706_REVNo1)
   1-acylglycerophosphocholine (18:0) [mitochondrial membrane] + cardiolipin (1-18:1, 2-18:1, 3-16:0, 4-18:1) [mitochondrial membrane] + 8.23045e-06 prot_Q06510 [cytosol] -> monolysocardiolipin (2-18:1, 3-16:0, 4-18:1) [mitochondrial membrane] + phosphatidylcholine (1-18:0, 2-18:1) [mitochondrial membrane]
   Genes: TAZ1

1874. MLCL (1-16:1, 2-16:1, 4-18:1):PC (1-18:0, 2-18:1) acyltransferase, mitochondrial membrane (No1) (r_2746No1)
   monolysocardiolipin (1-16:1, 2-16:1, 4-18:1) [mitochondrial membrane] + phosphatidylcholine (1-18:0, 2-18:1) [mitochondrial membrane] + 8.23045e-06 prot_Q06510 [cytosol] -> 1-acylglycerophosphocholine (18:0) [mitochondrial membrane] + cardiolipin (1-16:1, 2-16:1, 3-18:1, 4-18:1) [mitochondrial membrane]
   Genes: TAZ1

1875. MLCL (2-18:1, 3-16:1, 4-18:1):PC (1-18:0, 2-18:1) acyltransferase, mitochondrial membrane (reversible) (No1) (r_2714_REVNo1)
   1-acylglycerophosphocholine (18:0) [mitochondrial membrane] + cardiolipin (1-18:1, 2-18:1, 3-16:1, 4-18:1) [mitochondrial membrane] + 8.23045e-06 prot_Q06510 [cytosol] -> monolysocardiolipin (2-18:1, 3-16:1, 4-18:1) [mitochondrial membrane] + phosphatidylcholine (1-18:0, 2-18:1) [mitochondrial membrane]
   Genes: TAZ1

1876. MLCL (1-18:0, 2-16:1, 4-16:1):PC (1-18:0, 2-18:1) acyltransferase, mitochondrial membrane (No1) (r_2754No1)
   monolysocardiolipin (1-18:0, 2-16:1, 4-16:1) [mitochondrial membrane] + phosphatidylcholine (1-18:0, 2-18:1) [mitochondrial membrane] + 8.23045e-06 prot_Q06510 [cytosol] -> cardiolipin (1-18:0, 2-16:1, 3-18:1, 4-16:1) [mitochondrial membrane] + 1-acylglycerophosphocholine (18:0) [mitochondrial membrane]
   Genes: TAZ1

1877. cardiolipin (1-18:0, 2-16:1, 3-18:1, 4-16:1) [mitochondrial membrane] SLIME rxn (r_4119)
   cardiolipin (1-18:0, 2-16:1, 3-18:1, 4-16:1) [mitochondrial membrane] -> 1.40393 cardiolipin backbone [mitochondrial membrane] + 0.508826 C16:1 chain [cytosol] + 0.284483 C18:0 chain [cytosol] + 0.282467 C18:1 chain [cytosol]

1878. CL (1-18:0, 2-16:1, 3-18:1, 4-16:1) phospholipase (1-position), mitochondrial membrane (No1) (r_2593No1)
   H2O [mitochondrial membrane] + cardiolipin (1-18:0, 2-16:1, 3-18:1, 4-16:1) [mitochondrial membrane] + 1.72533e-06 prot_P53264 [cytosol] -> H+ [mitochondrial membrane] + monolysocardiolipin (2-16:1, 3-18:1, 4-16:1) [mitochondrial membrane] + stearate [mitochondrial membrane]
   Genes: CLD1

1879. MLCL (1-18:0, 2-16:1, 4-16:1):PC (1-16:0, 2-18:1) acyltransferase, mitochondrial membrane (reversible) (No1) (r_2752_REVNo1)
   cardiolipin (1-18:0, 2-16:1, 3-18:1, 4-16:1) [mitochondrial membrane] + 1-acylglycerophosphocholine (16:0) [mitochondrial membrane] + 8.23045e-06 prot_Q06510 [cytosol] -> monolysocardiolipin (1-18:0, 2-16:1, 4-16:1) [mitochondrial membrane] + phosphatidylcholine (1-16:0, 2-18:1) [mitochondrial membrane]
   Genes: TAZ1

1880. MLCL (1-18:0, 2-16:1, 4-16:1):PC (1-16:0, 2-16:1) acyltransferase, mitochondrial membrane (No1) (r_2748No1)
   monolysocardiolipin (1-18:0, 2-16:1, 4-16:1) [mitochondrial membrane] + phosphatidylcholine (1-16:0, 2-16:1) [mitochondrial membrane] + 8.23045e-06 prot_Q06510 [cytosol] -> cardiolipin (1-18:0, 2-16:1, 3-16:1, 4-16:1) [mitochondrial membrane] + 1-acylglycerophosphocholine (16:0) [mitochondrial membrane]
   Genes: TAZ1

1881. cardiolipin (1-18:0, 2-16:1, 3-16:1, 4-16:1) [mitochondrial membrane] SLIME rxn (r_4117)
   cardiolipin (1-18:0, 2-16:1, 3-16:1, 4-16:1) [mitochondrial membrane] -> 1.37587 cardiolipin backbone [mitochondrial membrane] + 0.763239 C16:1 chain [cytosol] + 0.284483 C18:0 chain [cytosol]

1882. CL (1-18:0, 2-16:1, 3-16:1, 4-16:1) phospholipase (1-position), mitochondrial membrane (No1) (r_2591No1)
   H2O [mitochondrial membrane] + cardiolipin (1-18:0, 2-16:1, 3-16:1, 4-16:1) [mitochondrial membrane] + 1.72533e-06 prot_P53264 [cytosol] -> H+ [mitochondrial membrane] + monolysocardiolipin (2-16:1, 3-16:1, 4-16:1) [mitochondrial membrane] + stearate [mitochondrial membrane]
   Genes: CLD1

1883. MLCL (1-18:0, 2-16:1, 4-16:1):PC (1-16:0, 2-16:1) acyltransferase, mitochondrial membrane (reversible) (No1) (r_2748_REVNo1)
   cardiolipin (1-18:0, 2-16:1, 3-16:1, 4-16:1) [mitochondrial membrane] + 1-acylglycerophosphocholine (16:0) [mitochondrial membrane] + 8.23045e-06 prot_Q06510 [cytosol] -> monolysocardiolipin (1-18:0, 2-16:1, 4-16:1) [mitochondrial membrane] + phosphatidylcholine (1-16:0, 2-16:1) [mitochondrial membrane]
   Genes: TAZ1

1884. MLCL (1-18:0, 2-16:1, 4-16:1):PC (1-16:1, 2-16:1) acyltransferase, mitochondrial membrane (No1) (r_2749No1)
   monolysocardiolipin (1-18:0, 2-16:1, 4-16:1) [mitochondrial membrane] + phosphatidylcholine (1-16:1, 2-16:1) [mitochondrial membrane] + 8.23045e-06 prot_Q06510 [cytosol] -> cardiolipin (1-18:0, 2-16:1, 3-16:1, 4-16:1) [mitochondrial membrane] + 1-acylglycerophosphocholine (16:1) [mitochondrial membrane]
   Genes: TAZ1

1885. MLCL (1-18:0, 2-16:1, 4-16:1):PC (1-16:1, 2-16:1) acyltransferase, mitochondrial membrane (reversible) (No1) (r_2749_REVNo1)
   cardiolipin (1-18:0, 2-16:1, 3-16:1, 4-16:1) [mitochondrial membrane] + 1-acylglycerophosphocholine (16:1) [mitochondrial membrane] + 8.23045e-06 prot_Q06510 [cytosol] -> monolysocardiolipin (1-18:0, 2-16:1, 4-16:1) [mitochondrial membrane] + phosphatidylcholine (1-16:1, 2-16:1) [mitochondrial membrane]
   Genes: TAZ1

1886. MLCL (1-18:0, 2-16:1, 4-16:1):PC (1-18:0, 2-16:1) acyltransferase, mitochondrial membrane (No1) (r_2750No1)
   monolysocardiolipin (1-18:0, 2-16:1, 4-16:1) [mitochondrial membrane] + phosphatidylcholine (1-18:0, 2-16:1) [mitochondrial membrane] + 8.23045e-06 prot_Q06510 [cytosol] -> cardiolipin (1-18:0, 2-16:1, 3-16:1, 4-16:1) [mitochondrial membrane] + 1-acylglycerophosphocholine (18:0) [mitochondrial membrane]
   Genes: TAZ1

1887. MLCL (1-18:0, 2-16:1, 4-16:1):PC (1-18:0, 2-16:1) acyltransferase, mitochondrial membrane (reversible) (No1) (r_2750_REVNo1)
   cardiolipin (1-18:0, 2-16:1, 3-16:1, 4-16:1) [mitochondrial membrane] + 1-acylglycerophosphocholine (18:0) [mitochondrial membrane] + 8.23045e-06 prot_Q06510 [cytosol] -> monolysocardiolipin (1-18:0, 2-16:1, 4-16:1) [mitochondrial membrane] + phosphatidylcholine (1-18:0, 2-16:1) [mitochondrial membrane]
   Genes: TAZ1

1888. MLCL (1-18:0, 2-16:1, 4-16:1):PC (1-18:1, 2-16:1) acyltransferase, mitochondrial membrane (No1) (r_2751No1)
   monolysocardiolipin (1-18:0, 2-16:1, 4-16:1) [mitochondrial membrane] + phosphatidylcholine (1-18:1, 2-16:1) [mitochondrial membrane] + 8.23045e-06 prot_Q06510 [cytosol] -> cardiolipin (1-18:0, 2-16:1, 3-16:1, 4-16:1) [mitochondrial membrane] + 1-acylglycerophosphocholine (18:1) [mitochondrial membrane]
   Genes: TAZ1

1889. MLCL (1-18:0, 2-16:1, 4-16:1):PC (1-18:1, 2-16:1) acyltransferase, mitochondrial membrane (reversible) (No1) (r_2751_REVNo1)
   cardiolipin (1-18:0, 2-16:1, 3-16:1, 4-16:1) [mitochondrial membrane] + 1-acylglycerophosphocholine (18:1) [mitochondrial membrane] + 8.23045e-06 prot_Q06510 [cytosol] -> monolysocardiolipin (1-18:0, 2-16:1, 4-16:1) [mitochondrial membrane] + phosphatidylcholine (1-18:1, 2-16:1) [mitochondrial membrane]
   Genes: TAZ1

1890. MLCL (1-18:0, 2-16:1, 4-16:1):PC (1-16:0, 2-18:1) acyltransferase, mitochondrial membrane (No1) (r_2752No1)
   monolysocardiolipin (1-18:0, 2-16:1, 4-16:1) [mitochondrial membrane] + phosphatidylcholine (1-16:0, 2-18:1) [mitochondrial membrane] + 8.23045e-06 prot_Q06510 [cytosol] -> cardiolipin (1-18:0, 2-16:1, 3-18:1, 4-16:1) [mitochondrial membrane] + 1-acylglycerophosphocholine (16:0) [mitochondrial membrane]
   Genes: TAZ1

1891. MLCL (1-18:0, 2-16:1, 4-16:1):PC (1-16:1, 2-18:1) acyltransferase, mitochondrial membrane (reversible) (No1) (r_2753_REVNo1)
   cardiolipin (1-18:0, 2-16:1, 3-18:1, 4-16:1) [mitochondrial membrane] + 1-acylglycerophosphocholine (16:1) [mitochondrial membrane] + 8.23045e-06 prot_Q06510 [cytosol] -> monolysocardiolipin (1-18:0, 2-16:1, 4-16:1) [mitochondrial membrane] + phosphatidylcholine (1-16:1, 2-18:1) [mitochondrial membrane]
   Genes: TAZ1

1892. MLCL (1-18:0, 2-16:1, 4-16:1):PC (1-16:1, 2-18:1) acyltransferase, mitochondrial membrane (No1) (r_2753No1)
   monolysocardiolipin (1-18:0, 2-16:1, 4-16:1) [mitochondrial membrane] + phosphatidylcholine (1-16:1, 2-18:1) [mitochondrial membrane] + 8.23045e-06 prot_Q06510 [cytosol] -> cardiolipin (1-18:0, 2-16:1, 3-18:1, 4-16:1) [mitochondrial membrane] + 1-acylglycerophosphocholine (16:1) [mitochondrial membrane]
   Genes: TAZ1

1893. MLCL (1-18:0, 2-16:1, 4-16:1):PC (1-18:0, 2-18:1) acyltransferase, mitochondrial membrane (reversible) (No1) (r_2754_REVNo1)
   cardiolipin (1-18:0, 2-16:1, 3-18:1, 4-16:1) [mitochondrial membrane] + 1-acylglycerophosphocholine (18:0) [mitochondrial membrane] + 8.23045e-06 prot_Q06510 [cytosol] -> monolysocardiolipin (1-18:0, 2-16:1, 4-16:1) [mitochondrial membrane] + phosphatidylcholine (1-18:0, 2-18:1) [mitochondrial membrane]
   Genes: TAZ1

1894. MLCL (1-18:0, 2-16:1, 4-16:1):PC (1-18:1, 2-18:1) acyltransferase, mitochondrial membrane (No1) (r_2755No1)
   monolysocardiolipin (1-18:0, 2-16:1, 4-16:1) [mitochondrial membrane] + phosphatidylcholine (1-18:1, 2-18:1) [mitochondrial membrane] + 8.23045e-06 prot_Q06510 [cytosol] -> cardiolipin (1-18:0, 2-16:1, 3-18:1, 4-16:1) [mitochondrial membrane] + 1-acylglycerophosphocholine (18:1) [mitochondrial membrane]
   Genes: TAZ1

1895. MLCL (1-18:0, 2-16:1, 4-16:1):PC (1-18:1, 2-18:1) acyltransferase, mitochondrial membrane (reversible) (No1) (r_2755_REVNo1)
   cardiolipin (1-18:0, 2-16:1, 3-18:1, 4-16:1) [mitochondrial membrane] + 1-acylglycerophosphocholine (18:1) [mitochondrial membrane] + 8.23045e-06 prot_Q06510 [cytosol] -> monolysocardiolipin (1-18:0, 2-16:1, 4-16:1) [mitochondrial membrane] + phosphatidylcholine (1-18:1, 2-18:1) [mitochondrial membrane]
   Genes: TAZ1

1896. MLCL (1-16:1, 2-16:1, 4-18:1):PC (1-18:1, 2-18:1) acyltransferase, mitochondrial membrane (No1) (r_2747No1)
   monolysocardiolipin (1-16:1, 2-16:1, 4-18:1) [mitochondrial membrane] + phosphatidylcholine (1-18:1, 2-18:1) [mitochondrial membrane] + 8.23045e-06 prot_Q06510 [cytosol] -> 1-acylglycerophosphocholine (18:1) [mitochondrial membrane] + cardiolipin (1-16:1, 2-16:1, 3-18:1, 4-18:1) [mitochondrial membrane]
   Genes: TAZ1

1897. MLCL (1-16:1, 2-16:1, 4-18:1):PC (1-18:1, 2-18:1) acyltransferase, mitochondrial membrane (reversible) (No1) (r_2747_REVNo1)
   1-acylglycerophosphocholine (18:1) [mitochondrial membrane] + cardiolipin (1-16:1, 2-16:1, 3-18:1, 4-18:1) [mitochondrial membrane] + 8.23045e-06 prot_Q06510 [cytosol] -> monolysocardiolipin (1-16:1, 2-16:1, 4-18:1) [mitochondrial membrane] + phosphatidylcholine (1-18:1, 2-18:1) [mitochondrial membrane]
   Genes: TAZ1

1898. MLCL (1-16:1, 2-16:1, 4-18:1):PC (1-16:1, 2-18:1) acyltransferase, mitochondrial membrane (No1) (r_2745No1)
   monolysocardiolipin (1-16:1, 2-16:1, 4-18:1) [mitochondrial membrane] + phosphatidylcholine (1-16:1, 2-18:1) [mitochondrial membrane] + 8.23045e-06 prot_Q06510 [cytosol] -> 1-acylglycerophosphocholine (16:1) [mitochondrial membrane] + cardiolipin (1-16:1, 2-16:1, 3-18:1, 4-18:1) [mitochondrial membrane]
   Genes: TAZ1

1899. MLCL (1-16:0, 2-16:1, 4-18:1):PC (1-16:1, 2-18:1) acyltransferase, mitochondrial membrane (reversible) (No1) (r_2729_REVNo1)
   1-acylglycerophosphocholine (16:1) [mitochondrial membrane] + cardiolipin (1-16:0, 2-16:1, 3-18:1, 4-18:1) [mitochondrial membrane] + 8.23045e-06 prot_Q06510 [cytosol] -> monolysocardiolipin (1-16:0, 2-16:1, 4-18:1) [mitochondrial membrane] + phosphatidylcholine (1-16:1, 2-18:1) [mitochondrial membrane]
   Genes: TAZ1

1900. MLCL (1-18:0, 2-16:1, 4-18:1):PC (1-16:1, 2-18:1) acyltransferase, mitochondrial membrane (No1) (r_2761No1)
   monolysocardiolipin (1-18:0, 2-16:1, 4-18:1) [mitochondrial membrane] + phosphatidylcholine (1-16:1, 2-18:1) [mitochondrial membrane] + 8.23045e-06 prot_Q06510 [cytosol] -> 1-acylglycerophosphocholine (16:1) [mitochondrial membrane] + cardiolipin (1-18:0, 2-16:1, 3-18:1, 4-18:1) [mitochondrial membrane]
   Genes: TAZ1

1901. MLCL (1-16:1, 2-16:1, 4-18:1):PC (1-16:1, 2-18:1) acyltransferase, mitochondrial membrane (reversible) (No1) (r_2745_REVNo1)
   1-acylglycerophosphocholine (16:1) [mitochondrial membrane] + cardiolipin (1-16:1, 2-16:1, 3-18:1, 4-18:1) [mitochondrial membrane] + 8.23045e-06 prot_Q06510 [cytosol] -> monolysocardiolipin (1-16:1, 2-16:1, 4-18:1) [mitochondrial membrane] + phosphatidylcholine (1-16:1, 2-18:1) [mitochondrial membrane]
   Genes: TAZ1

1902. MLCL (1-18:1, 2-16:1, 4-18:1):PC (1-16:1, 2-18:1) acyltransferase, mitochondrial membrane (No1) (r_2777No1)
   monolysocardiolipin (1-18:1, 2-16:1, 4-18:1) [mitochondrial membrane] + phosphatidylcholine (1-16:1, 2-18:1) [mitochondrial membrane] + 8.23045e-06 prot_Q06510 [cytosol] -> 1-acylglycerophosphocholine (16:1) [mitochondrial membrane] + cardiolipin (1-18:1, 2-16:1, 3-18:1, 4-18:1) [mitochondrial membrane]
   Genes: TAZ1

1903. MLCL (1-18:0, 2-16:1, 4-18:1):PC (1-16:1, 2-16:1) acyltransferase, mitochondrial membrane (reversible) (No1) (r_2757_REVNo1)
   cardiolipin (1-18:0, 2-16:1, 3-16:1, 4-18:1) [mitochondrial membrane] + 1-acylglycerophosphocholine (16:1) [mitochondrial membrane] + 8.23045e-06 prot_Q06510 [cytosol] -> monolysocardiolipin (1-18:0, 2-16:1, 4-18:1) [mitochondrial membrane] + phosphatidylcholine (1-16:1, 2-16:1) [mitochondrial membrane]
   Genes: TAZ1

1904. MLCL (1-18:0, 2-16:1, 4-18:1):PC (1-16:0, 2-16:1) acyltransferase, mitochondrial membrane (No1) (r_2756No1)
   monolysocardiolipin (1-18:0, 2-16:1, 4-18:1) [mitochondrial membrane] + phosphatidylcholine (1-16:0, 2-16:1) [mitochondrial membrane] + 8.23045e-06 prot_Q06510 [cytosol] -> cardiolipin (1-18:0, 2-16:1, 3-16:1, 4-18:1) [mitochondrial membrane] + 1-acylglycerophosphocholine (16:0) [mitochondrial membrane]
   Genes: TAZ1

1905. cardiolipin (1-18:0, 2-16:1, 3-16:1, 4-18:1) [mitochondrial membrane] SLIME rxn (r_4121)
   cardiolipin (1-18:0, 2-16:1, 3-16:1, 4-18:1) [mitochondrial membrane] -> 1.40393 cardiolipin backbone [mitochondrial membrane] + 0.508826 C16:1 chain [cytosol] + 0.284483 C18:0 chain [cytosol] + 0.282467 C18:1 chain [cytosol]

1906. CL (1-18:0, 2-16:1, 3-16:1, 4-18:1) phospholipase (1-position), mitochondrial membrane (No1) (r_2595No1)
   H2O [mitochondrial membrane] + cardiolipin (1-18:0, 2-16:1, 3-16:1, 4-18:1) [mitochondrial membrane] + 1.72533e-06 prot_P53264 [cytosol] -> H+ [mitochondrial membrane] + monolysocardiolipin (2-16:1, 3-16:1, 4-18:1) [mitochondrial membrane] + stearate [mitochondrial membrane]
   Genes: CLD1

1907. MLCL (1-18:0, 2-16:1, 4-18:1):PC (1-16:0, 2-16:1) acyltransferase, mitochondrial membrane (reversible) (No1) (r_2756_REVNo1)
   cardiolipin (1-18:0, 2-16:1, 3-16:1, 4-18:1) [mitochondrial membrane] + 1-acylglycerophosphocholine (16:0) [mitochondrial membrane] + 8.23045e-06 prot_Q06510 [cytosol] -> monolysocardiolipin (1-18:0, 2-16:1, 4-18:1) [mitochondrial membrane] + phosphatidylcholine (1-16:0, 2-16:1) [mitochondrial membrane]
   Genes: TAZ1

1908. MLCL (1-18:0, 2-16:1, 4-18:1):PC (1-16:1, 2-16:1) acyltransferase, mitochondrial membrane (No1) (r_2757No1)
   monolysocardiolipin (1-18:0, 2-16:1, 4-18:1) [mitochondrial membrane] + phosphatidylcholine (1-16:1, 2-16:1) [mitochondrial membrane] + 8.23045e-06 prot_Q06510 [cytosol] -> cardiolipin (1-18:0, 2-16:1, 3-16:1, 4-18:1) [mitochondrial membrane] + 1-acylglycerophosphocholine (16:1) [mitochondrial membrane]
   Genes: TAZ1

1909. MLCL (1-18:0, 2-16:1, 4-18:1):PC (1-18:0, 2-16:1) acyltransferase, mitochondrial membrane (reversible) (No1) (r_2758_REVNo1)
   cardiolipin (1-18:0, 2-16:1, 3-16:1, 4-18:1) [mitochondrial membrane] + 1-acylglycerophosphocholine (18:0) [mitochondrial membrane] + 8.23045e-06 prot_Q06510 [cytosol] -> monolysocardiolipin (1-18:0, 2-16:1, 4-18:1) [mitochondrial membrane] + phosphatidylcholine (1-18:0, 2-16:1) [mitochondrial membrane]
   Genes: TAZ1

1910. MLCL (1-18:0, 2-16:1, 4-18:1):PC (1-18:0, 2-16:1) acyltransferase, mitochondrial membrane (No1) (r_2758No1)
   monolysocardiolipin (1-18:0, 2-16:1, 4-18:1) [mitochondrial membrane] + phosphatidylcholine (1-18:0, 2-16:1) [mitochondrial membrane] + 8.23045e-06 prot_Q06510 [cytosol] -> cardiolipin (1-18:0, 2-16:1, 3-16:1, 4-18:1) [mitochondrial membrane] + 1-acylglycerophosphocholine (18:0) [mitochondrial membrane]
   Genes: TAZ1

1911. MLCL (1-18:0, 2-16:1, 4-18:1):PC (1-18:1, 2-16:1) acyltransferase, mitochondrial membrane (reversible) (No1) (r_2759_REVNo1)
   cardiolipin (1-18:0, 2-16:1, 3-16:1, 4-18:1) [mitochondrial membrane] + 1-acylglycerophosphocholine (18:1) [mitochondrial membrane] + 8.23045e-06 prot_Q06510 [cytosol] -> monolysocardiolipin (1-18:0, 2-16:1, 4-18:1) [mitochondrial membrane] + phosphatidylcholine (1-18:1, 2-16:1) [mitochondrial membrane]
   Genes: TAZ1

1912. MLCL (1-18:0, 2-16:1, 4-18:1):PC (1-18:1, 2-16:1) acyltransferase, mitochondrial membrane (No1) (r_2759No1)
   monolysocardiolipin (1-18:0, 2-16:1, 4-18:1) [mitochondrial membrane] + phosphatidylcholine (1-18:1, 2-16:1) [mitochondrial membrane] + 8.23045e-06 prot_Q06510 [cytosol] -> cardiolipin (1-18:0, 2-16:1, 3-16:1, 4-18:1) [mitochondrial membrane] + 1-acylglycerophosphocholine (18:1) [mitochondrial membrane]
   Genes: TAZ1

1913. MLCL (1-18:0, 2-16:1, 4-18:1):PC (1-18:1, 2-18:1) acyltransferase, mitochondrial membrane (reversible) (No1) (r_2763_REVNo1)
   1-acylglycerophosphocholine (18:1) [mitochondrial membrane] + cardiolipin (1-18:0, 2-16:1, 3-18:1, 4-18:1) [mitochondrial membrane] + 8.23045e-06 prot_Q06510 [cytosol] -> monolysocardiolipin (1-18:0, 2-16:1, 4-18:1) [mitochondrial membrane] + phosphatidylcholine (1-18:1, 2-18:1) [mitochondrial membrane]
   Genes: TAZ1

1914. MLCL (1-18:0, 2-16:1, 4-18:1):PC (1-16:0, 2-18:1) acyltransferase, mitochondrial membrane (No1) (r_2760No1)
   monolysocardiolipin (1-18:0, 2-16:1, 4-18:1) [mitochondrial membrane] + phosphatidylcholine (1-16:0, 2-18:1) [mitochondrial membrane] + 8.23045e-06 prot_Q06510 [cytosol] -> 1-acylglycerophosphocholine (16:0) [mitochondrial membrane] + cardiolipin (1-18:0, 2-16:1, 3-18:1, 4-18:1) [mitochondrial membrane]
   Genes: TAZ1

1915. MLCL (1-16:1, 2-16:1, 4-18:1):PC (1-16:0, 2-18:1) acyltransferase, mitochondrial membrane (reversible) (No1) (r_2744_REVNo1)
   1-acylglycerophosphocholine (16:0) [mitochondrial membrane] + cardiolipin (1-16:1, 2-16:1, 3-18:1, 4-18:1) [mitochondrial membrane] + 8.23045e-06 prot_Q06510 [cytosol] -> monolysocardiolipin (1-16:1, 2-16:1, 4-18:1) [mitochondrial membrane] + phosphatidylcholine (1-16:0, 2-18:1) [mitochondrial membrane]
   Genes: TAZ1

1916. MLCL (1-16:0, 2-18:1, 4-16:1):PC (1-16:0, 2-18:1) acyltransferase, mitochondrial membrane (No1) (r_2784No1)
   monolysocardiolipin (1-16:0, 2-18:1, 4-16:1) [mitochondrial membrane] + phosphatidylcholine (1-16:0, 2-18:1) [mitochondrial membrane] + 8.23045e-06 prot_Q06510 [cytosol] -> cardiolipin (1-16:0, 2-18:1, 3-18:1, 4-16:1) [mitochondrial membrane] + 1-acylglycerophosphocholine (16:0) [mitochondrial membrane]
   Genes: TAZ1

1917. cardiolipin (1-16:0, 2-18:1, 3-18:1, 4-16:1) [mitochondrial membrane] SLIME rxn (r_4131)
   cardiolipin (1-16:0, 2-18:1, 3-18:1, 4-16:1) [mitochondrial membrane] -> 1.40393 cardiolipin backbone [mitochondrial membrane] + 0.256429 C16:0 chain [cytosol] + 0.254413 C16:1 chain [cytosol] + 0.564934 C18:1 chain [cytosol]

1918. CL (1-16:0, 2-18:1, 3-18:1, 4-16:1) phospholipase (1-position), mitochondrial membrane (No1) (r_2599No1)
   H2O [mitochondrial membrane] + cardiolipin (1-16:0, 2-18:1, 3-18:1, 4-16:1) [mitochondrial membrane] + 1.72533e-06 prot_P53264 [cytosol] -> H+ [mitochondrial membrane] + palmitate [mitochondrial membrane] + monolysocardiolipin (2-18:1, 3-18:1, 4-16:1) [mitochondrial membrane]
   Genes: CLD1

1919. MLCL (1-16:0, 2-18:1, 4-16:1):PC (1-16:0, 2-18:1) acyltransferase, mitochondrial membrane (reversible) (No1) (r_2784_REVNo1)
   cardiolipin (1-16:0, 2-18:1, 3-18:1, 4-16:1) [mitochondrial membrane] + 1-acylglycerophosphocholine (16:0) [mitochondrial membrane] + 8.23045e-06 prot_Q06510 [cytosol] -> monolysocardiolipin (1-16:0, 2-18:1, 4-16:1) [mitochondrial membrane] + phosphatidylcholine (1-16:0, 2-18:1) [mitochondrial membrane]
   Genes: TAZ1

1920. MLCL (1-16:0, 2-18:1, 4-16:1):PC (1-16:0, 2-16:1) acyltransferase, mitochondrial membrane (No1) (r_2780No1)
   monolysocardiolipin (1-16:0, 2-18:1, 4-16:1) [mitochondrial membrane] + phosphatidylcholine (1-16:0, 2-16:1) [mitochondrial membrane] + 8.23045e-06 prot_Q06510 [cytosol] -> cardiolipin (1-16:0, 2-18:1, 3-16:1, 4-16:1) [mitochondrial membrane] + 1-acylglycerophosphocholine (16:0) [mitochondrial membrane]
   Genes: TAZ1

1921. cardiolipin (1-16:0, 2-18:1, 3-16:1, 4-16:1) [mitochondrial membrane] SLIME rxn (r_4129)
   cardiolipin (1-16:0, 2-18:1, 3-16:1, 4-16:1) [mitochondrial membrane] -> 1.37587 cardiolipin backbone [mitochondrial membrane] + 0.256429 C16:0 chain [cytosol] + 0.508826 C16:1 chain [cytosol] + 0.282467 C18:1 chain [cytosol]

1922. CL (1-16:0, 2-18:1, 3-16:1, 4-16:1) phospholipase (1-position), mitochondrial membrane (No1) (r_2597No1)
   H2O [mitochondrial membrane] + cardiolipin (1-16:0, 2-18:1, 3-16:1, 4-16:1) [mitochondrial membrane] + 1.72533e-06 prot_P53264 [cytosol] -> H+ [mitochondrial membrane] + palmitate [mitochondrial membrane] + monolysocardiolipin (2-18:1, 3-16:1, 4-16:1) [mitochondrial membrane]
   Genes: CLD1

1923. MLCL (1-16:0, 2-18:1, 4-16:1):PC (1-16:0, 2-16:1) acyltransferase, mitochondrial membrane (reversible) (No1) (r_2780_REVNo1)
   cardiolipin (1-16:0, 2-18:1, 3-16:1, 4-16:1) [mitochondrial membrane] + 1-acylglycerophosphocholine (16:0) [mitochondrial membrane] + 8.23045e-06 prot_Q06510 [cytosol] -> monolysocardiolipin (1-16:0, 2-18:1, 4-16:1) [mitochondrial membrane] + phosphatidylcholine (1-16:0, 2-16:1) [mitochondrial membrane]
   Genes: TAZ1

1924. MLCL (1-16:0, 2-18:1, 4-16:1):PC (1-16:1, 2-16:1) acyltransferase, mitochondrial membrane (No1) (r_2781No1)
   monolysocardiolipin (1-16:0, 2-18:1, 4-16:1) [mitochondrial membrane] + phosphatidylcholine (1-16:1, 2-16:1) [mitochondrial membrane] + 8.23045e-06 prot_Q06510 [cytosol] -> cardiolipin (1-16:0, 2-18:1, 3-16:1, 4-16:1) [mitochondrial membrane] + 1-acylglycerophosphocholine (16:1) [mitochondrial membrane]
   Genes: TAZ1

1925. MLCL (1-16:0, 2-18:1, 4-16:1):PC (1-16:1, 2-16:1) acyltransferase, mitochondrial membrane (reversible) (No1) (r_2781_REVNo1)
   cardiolipin (1-16:0, 2-18:1, 3-16:1, 4-16:1) [mitochondrial membrane] + 1-acylglycerophosphocholine (16:1) [mitochondrial membrane] + 8.23045e-06 prot_Q06510 [cytosol] -> monolysocardiolipin (1-16:0, 2-18:1, 4-16:1) [mitochondrial membrane] + phosphatidylcholine (1-16:1, 2-16:1) [mitochondrial membrane]
   Genes: TAZ1

1926. MLCL (1-16:0, 2-18:1, 4-16:1):PC (1-18:0, 2-16:1) acyltransferase, mitochondrial membrane (No1) (r_2782No1)
   monolysocardiolipin (1-16:0, 2-18:1, 4-16:1) [mitochondrial membrane] + phosphatidylcholine (1-18:0, 2-16:1) [mitochondrial membrane] + 8.23045e-06 prot_Q06510 [cytosol] -> cardiolipin (1-16:0, 2-18:1, 3-16:1, 4-16:1) [mitochondrial membrane] + 1-acylglycerophosphocholine (18:0) [mitochondrial membrane]
   Genes: TAZ1

1927. MLCL (1-16:0, 2-18:1, 4-16:1):PC (1-18:0, 2-16:1) acyltransferase, mitochondrial membrane (reversible) (No1) (r_2782_REVNo1)
   cardiolipin (1-16:0, 2-18:1, 3-16:1, 4-16:1) [mitochondrial membrane] + 1-acylglycerophosphocholine (18:0) [mitochondrial membrane] + 8.23045e-06 prot_Q06510 [cytosol] -> monolysocardiolipin (1-16:0, 2-18:1, 4-16:1) [mitochondrial membrane] + phosphatidylcholine (1-18:0, 2-16:1) [mitochondrial membrane]
   Genes: TAZ1

1928. MLCL (1-16:0, 2-18:1, 4-16:1):PC (1-18:1, 2-16:1) acyltransferase, mitochondrial membrane (No1) (r_2783No1)
   monolysocardiolipin (1-16:0, 2-18:1, 4-16:1) [mitochondrial membrane] + phosphatidylcholine (1-18:1, 2-16:1) [mitochondrial membrane] + 8.23045e-06 prot_Q06510 [cytosol] -> cardiolipin (1-16:0, 2-18:1, 3-16:1, 4-16:1) [mitochondrial membrane] + 1-acylglycerophosphocholine (18:1) [mitochondrial membrane]
   Genes: TAZ1

1929. MLCL (1-16:0, 2-18:1, 4-16:1):PC (1-18:1, 2-16:1) acyltransferase, mitochondrial membrane (reversible) (No1) (r_2783_REVNo1)
   cardiolipin (1-16:0, 2-18:1, 3-16:1, 4-16:1) [mitochondrial membrane] + 1-acylglycerophosphocholine (18:1) [mitochondrial membrane] + 8.23045e-06 prot_Q06510 [cytosol] -> monolysocardiolipin (1-16:0, 2-18:1, 4-16:1) [mitochondrial membrane] + phosphatidylcholine (1-18:1, 2-16:1) [mitochondrial membrane]
   Genes: TAZ1

1930. MLCL (1-16:0, 2-18:1, 4-16:1):PC (1-16:1, 2-18:1) acyltransferase, mitochondrial membrane (No1) (r_2785No1)
   monolysocardiolipin (1-16:0, 2-18:1, 4-16:1) [mitochondrial membrane] + phosphatidylcholine (1-16:1, 2-18:1) [mitochondrial membrane] + 8.23045e-06 prot_Q06510 [cytosol] -> cardiolipin (1-16:0, 2-18:1, 3-18:1, 4-16:1) [mitochondrial membrane] + 1-acylglycerophosphocholine (16:1) [mitochondrial membrane]
   Genes: TAZ1

1931. MLCL (1-16:0, 2-18:1, 4-16:1):PC (1-16:1, 2-18:1) acyltransferase, mitochondrial membrane (reversible) (No1) (r_2785_REVNo1)
   cardiolipin (1-16:0, 2-18:1, 3-18:1, 4-16:1) [mitochondrial membrane] + 1-acylglycerophosphocholine (16:1) [mitochondrial membrane] + 8.23045e-06 prot_Q06510 [cytosol] -> monolysocardiolipin (1-16:0, 2-18:1, 4-16:1) [mitochondrial membrane] + phosphatidylcholine (1-16:1, 2-18:1) [mitochondrial membrane]
   Genes: TAZ1

1932. MLCL (1-16:0, 2-18:1, 4-16:1):PC (1-18:0, 2-18:1) acyltransferase, mitochondrial membrane (No1) (r_2786No1)
   monolysocardiolipin (1-16:0, 2-18:1, 4-16:1) [mitochondrial membrane] + phosphatidylcholine (1-18:0, 2-18:1) [mitochondrial membrane] + 8.23045e-06 prot_Q06510 [cytosol] -> cardiolipin (1-16:0, 2-18:1, 3-18:1, 4-16:1) [mitochondrial membrane] + 1-acylglycerophosphocholine (18:0) [mitochondrial membrane]
   Genes: TAZ1

1933. MLCL (1-16:0, 2-18:1, 4-16:1):PC (1-18:0, 2-18:1) acyltransferase, mitochondrial membrane (reversible) (No1) (r_2786_REVNo1)
   cardiolipin (1-16:0, 2-18:1, 3-18:1, 4-16:1) [mitochondrial membrane] + 1-acylglycerophosphocholine (18:0) [mitochondrial membrane] + 8.23045e-06 prot_Q06510 [cytosol] -> monolysocardiolipin (1-16:0, 2-18:1, 4-16:1) [mitochondrial membrane] + phosphatidylcholine (1-18:0, 2-18:1) [mitochondrial membrane]
   Genes: TAZ1

1934. MLCL (1-16:0, 2-18:1, 4-16:1):PC (1-18:1, 2-18:1) acyltransferase, mitochondrial membrane (No1) (r_2787No1)
   monolysocardiolipin (1-16:0, 2-18:1, 4-16:1) [mitochondrial membrane] + phosphatidylcholine (1-18:1, 2-18:1) [mitochondrial membrane] + 8.23045e-06 prot_Q06510 [cytosol] -> cardiolipin (1-16:0, 2-18:1, 3-18:1, 4-16:1) [mitochondrial membrane] + 1-acylglycerophosphocholine (18:1) [mitochondrial membrane]
   Genes: TAZ1

1935. MLCL (1-16:0, 2-18:1, 4-16:1):PC (1-18:1, 2-18:1) acyltransferase, mitochondrial membrane (reversible) (No1) (r_2787_REVNo1)
   cardiolipin (1-16:0, 2-18:1, 3-18:1, 4-16:1) [mitochondrial membrane] + 1-acylglycerophosphocholine (18:1) [mitochondrial membrane] + 8.23045e-06 prot_Q06510 [cytosol] -> monolysocardiolipin (1-16:0, 2-18:1, 4-16:1) [mitochondrial membrane] + phosphatidylcholine (1-18:1, 2-18:1) [mitochondrial membrane]
   Genes: TAZ1

1936. MLCL (1-18:0, 2-16:1, 4-18:1):PC (1-18:1, 2-18:1) acyltransferase, mitochondrial membrane (No1) (r_2763No1)
   monolysocardiolipin (1-18:0, 2-16:1, 4-18:1) [mitochondrial membrane] + phosphatidylcholine (1-18:1, 2-18:1) [mitochondrial membrane] + 8.23045e-06 prot_Q06510 [cytosol] -> 1-acylglycerophosphocholine (18:1) [mitochondrial membrane] + cardiolipin (1-18:0, 2-16:1, 3-18:1, 4-18:1) [mitochondrial membrane]
   Genes: TAZ1

1937. MLCL (1-18:1, 2-16:1, 4-18:1):PC (1-18:1, 2-18:1) acyltransferase, mitochondrial membrane (reversible) (No1) (r_2779_REVNo1)
   1-acylglycerophosphocholine (18:1) [mitochondrial membrane] + cardiolipin (1-18:1, 2-16:1, 3-18:1, 4-18:1) [mitochondrial membrane] + 8.23045e-06 prot_Q06510 [cytosol] -> monolysocardiolipin (1-18:1, 2-16:1, 4-18:1) [mitochondrial membrane] + phosphatidylcholine (1-18:1, 2-18:1) [mitochondrial membrane]
   Genes: TAZ1

1938. MLCL (1-18:1, 2-16:1, 4-18:1):PC (1-18:0, 2-18:1) acyltransferase, mitochondrial membrane (No1) (r_2778No1)
   monolysocardiolipin (1-18:1, 2-16:1, 4-18:1) [mitochondrial membrane] + phosphatidylcholine (1-18:0, 2-18:1) [mitochondrial membrane] + 8.23045e-06 prot_Q06510 [cytosol] -> 1-acylglycerophosphocholine (18:0) [mitochondrial membrane] + cardiolipin (1-18:1, 2-16:1, 3-18:1, 4-18:1) [mitochondrial membrane]
   Genes: TAZ1

1939. MLCL (1-16:0, 2-16:1, 4-18:1):PC (1-18:0, 2-18:1) acyltransferase, mitochondrial membrane (reversible) (No1) (r_2730_REVNo1)
   1-acylglycerophosphocholine (18:0) [mitochondrial membrane] + cardiolipin (1-16:0, 2-16:1, 3-18:1, 4-18:1) [mitochondrial membrane] + 8.23045e-06 prot_Q06510 [cytosol] -> monolysocardiolipin (1-16:0, 2-16:1, 4-18:1) [mitochondrial membrane] + phosphatidylcholine (1-18:0, 2-18:1) [mitochondrial membrane]
   Genes: TAZ1